A KEGG organism pathway
Organism: Malacoplasma penetrans (Prokaryotes > Bacteria > Mycoplasmatota > Malacoplasma)
Projected from a reference pathway through KEGG orthologs, so not all of it need apply to this organism.

Reaction sequence 1 (genes listed for only part of it):
Step 1: D-Fructose 6-phosphate <=> D-Mannose 6-phosphate. D-Mannose 6-phosphate <=> D-Fructose 6-phosphate (R00772, EC 5.3.1.8). Catalysed by mannose-6-phosphate isomerase: MYPE7700.
Step 2: D-Mannose 6-phosphate <=> D-Mannose 1-phosphate (R01818, EC 5.4.2.8). Catalysed by phosphomannomutase: MYPE1070.
Step 3: D-Mannose 1-phosphate => GDP-mannose. Reaction R00885. No gene is listed for this step.

Further reactions:
* D-Glucose 1-phosphate => UDP-glucose. UTP + D-Glucose 1-phosphate <=> Diphosphate + UDP-glucose (R00289, EC 2.7.7.9). Catalysed by UTP--glucose-1-phosphate uridylyltransferase: MYPE160.
* alpha-D-Glucose 6-phosphate <=> D-Fructose 6-phosphate (R13199, EC 5.3.1.9). Catalysed by glucose-6-phosphate isomerase: MYPE4690.

The pathway described above: Biosynthesis of nucleotide sugars - Malacoplasma penetrans
KEGG pathway mpe01250
Class: Pathway map
